# Metabolic pathways - Flavobacterium anhuiense (part 5 of 7)
KEGG pathway fjg01100
Organism: Flavobacterium anhuiense (Prokaryotes > Bacteria > Bacteroidota > Flavobacterium)
Projected from a reference pathway through KEGG orthologs, so not all of it need apply to this organism.

Further reactions:
* 2-Methoxy-6-all-trans-polyprenyl-1,4-benzoquinol <=> 5-Methoxy-2-methyl-3-(all-trans-polyprenyl)benzene-1,4-diol. S-Adenosyl-L-methionine + 2-Methoxy-6-all-trans-polyprenyl-1,4-benzoquinol <=> S-Adenosyl-L-homocysteine + 5-Methoxy-2-methyl-3-(all-trans-polyprenyl)benzene-1,4-diol (R09737, EC 2.1.1.201). Catalysed by demethylmenaquinone methyltransferase / 2-methoxy-6-polyprenyl-1,4-benzoquinol methylase: ubiE.
* UDP-glucose <=> UDP-glucuronate. UDP-glucose + H2O + 2 NAD+ <=> UDP-glucuronate + 2 NADH + 2 H+ (R00286, EC 1.1.1.22). Catalysed by UDPglucose 6-dehydrogenase: tuaD (BB050_02159).
* beta-D-Glucuronoside <=> D-Glucuronate. H2O + beta-D-Glucuronoside <=> D-Glucuronate + Alcohol (R01478, EC 3.2.1.31). Catalysed by beta-glucuronidase: uidA_1 (BB050_02352), uidA_2 (BB050_03269).
* D-Xylulose <=> D-Xylulose 5-phosphate. ATP + D-Xylulose <=> ADP + D-Xylulose 5-phosphate (R01639, EC 2.7.1.17). Catalysed by xylulokinase: xylB (BB050_00598).
* (GlcA)2 (GlcNAc)2 (S)2 <=> (GlcA)2 (GlcNAc)1 (S)2. G13038 + H2O <=> G13039 + N-Acetyl-D-glucosamine (R07816, EC 3.2.1.50). Catalysed by alpha-N-acetylglucosaminidase: BB050_03419.
* (GlcA)2 (GlcNAc)1 (S)1 <=> (GlcA)1 (GlcNAc)1 (S)1. G13040 + H2O <=> G09660 + D-Glucuronate (R07818, EC 3.2.1.31). Catalysed by beta-glucuronidase: uidA_1, uidA_2.
* Phenylacetic acid <=> Phenylacetyl-CoA. ATP + Phenylacetic acid + CoA <=> AMP + Diphosphate + Phenylacetyl-CoA (R02539, EC 6.2.1.30). Catalysed by phenylacetate-CoA ligase: BB050_01533.
* Phenylacetyl-CoA <=> 2-(1,2-Epoxy-1,2-dihydrophenyl)acetyl-CoA. Phenylacetyl-CoA + Oxygen + NADPH + H+ <=> 2-(1,2-Epoxy-1,2-dihydrophenyl)acetyl-CoA + H2O + NADP+ (R09838, EC 1.14.13.149). Catalysed by ring-1,2-phenylacetyl-CoA epoxidase subunit PaaE: paaE (BB050_01561).
* (3S)-3-Hydroxyadipyl-CoA <=> 3-Oxoadipyl-CoA. (3S)-3-Hydroxyadipyl-CoA + NAD+ <=> 3-Oxoadipyl-CoA + NADH + H+ (R06941, EC 1.1.1.157). Catalysed by 3-hydroxybutyryl-CoA dehydrogenase: mmgB (BB050_04270).
* 3-Oxoadipyl-CoA <=> Succinyl-CoA. Succinyl-CoA + Acetyl-CoA <=> CoA + 3-Oxoadipyl-CoA (R00829, EC 2.3.1.16). Catalysed by acetyl-CoA acyltransferase: fadA.
* Coproporphyrin III <=> Fe-coproporphyrin III. Fe-coproporphyrin III + 2 H+ <=> Coproporphyrin III + Fe2+ (R11329, EC 4.99.1.9). Catalysed by protoporphyrin/coproporphyrin ferrochelatase: hemH.
* L-Leucine <=> 4-Methyl-2-oxopentanoate. L-Leucine + 2-Oxoglutarate <=> 4-Methyl-2-oxopentanoate + L-Glutamate (R01090, EC 2.6.1.42). Catalysed by branched-chain amino acid aminotransferase: ilvE, ilvK.
* 4-Methyl-2-oxopentanoate + Thiamin diphosphate <=> 3-Methyl-1-hydroxybutyl-ThPP + CO2 (R07601, EC 1.2.4.4). Catalysed by 2-oxoisovalerate dehydrogenase E1 component: bfmBAB (BB050_03756).
* 3-Methyl-1-hydroxybutyl-ThPP + Enzyme N6-(lipoyl)lysine <=> [Dihydrolipoyllysine-residue (2-methylpropanoyl)transferase] S-(3-methylbutanoyl)dihydrolipoyllysine + Thiamin diphosphate (R07602, EC 1.2.4.4). Catalysed by 2-oxoisovalerate dehydrogenase E1 component: bfmBAB.
* 3-Methylcrotonyl-CoA <=> 3-Methylglutaconyl-CoA. ATP + 3-Methylcrotonyl-CoA + HCO3- <=> ADP + Orthophosphate + 3-Methylglutaconyl-CoA (R04138, EC 6.4.1.4). Catalysed by 3-methylcrotonyl-CoA carboxylase beta subunit: accD5 (BB050_00110).
* (S)-3-Hydroxy-3-methylglutaryl-CoA <=> Acetoacetate. (S)-3-Hydroxy-3-methylglutaryl-CoA <=> Acetyl-CoA + Acetoacetate (R01360, EC 4.1.3.4). Catalysed by hydroxymethylglutaryl-CoA lyase: yngG (BB050_00430).
* D-Glyceraldehyde 3-phosphate + Pyruvate <=> 1-Deoxy-D-xylulose 5-phosphate. Pyruvate + D-Glyceraldehyde 3-phosphate <=> 1-Deoxy-D-xylulose 5-phosphate + CO2 (R05636, EC 2.2.1.7). Catalysed by 1-deoxy-D-xylulose-5-phosphate synthase: dxs_1 (BB050_01094).
* (6Z,9Z,12Z,15Z,18Z,21Z)-Tetracosahexaenoyl-CoA => (2E,6Z,9Z,12Z,15Z,18Z,21Z)-Tetracosaheptaenoyl-CoA. (6Z,9Z,12Z,15Z,18Z,21Z)-Tetracosahexaenoyl-CoA + Oxygen <=> (2E,6Z,9Z,12Z,15Z,18Z,21Z)-Tetracosaheptaenoyl-CoA + Hydrogen peroxide (R07934, EC 1.3.3.6). Catalysed by acyl-CoA oxidase: mmgC_2.
* (6Z,9Z,12Z,15Z,18Z)-Tetracosapentaenoyl-CoA => (2E,6Z,9Z,12Z,15Z,18Z)-Tetracosahexaenoyl-CoA. (6Z,9Z,12Z,15Z,18Z)-Tetracosapentaenoyl-CoA + Oxygen <=> (2E,6Z,9Z,12Z,15Z,18Z)-Tetracosahexaenoyl-CoA + Hydrogen peroxide (R07950, EC 1.3.3.6). Catalysed by acyl-CoA oxidase: mmgC_2.
* Anthraniloyl-CoA <=> 2-Methylquinolin-4-ol. Anthraniloyl-CoA + 2 Malonyl-CoA <=> 2-Methylquinolin-4-ol + 3 CO2 + 3 CoA (R12049, EC 2.3.1.-). Catalysed by acyl carrier protein: acpP_1 (BB050_01464), acpP_2 (BB050_01504), acpP_3 (BB050_01519), acpP_4 (BB050_03550).
* Indoleglycerol phosphate <=> Indole. Indoleglycerol phosphate <=> Indole + D-Glyceraldehyde 3-phosphate (R02340, EC 4.2.1.20). Catalysed by tryptophan synthase alpha chain: trpA; tryptophan synthase beta chain: trpB.
* Nitric oxide <=> Nitrous oxide. 2 Nitric oxide + 2 Ferrocytochrome c + 2 H+ <=> Nitrous oxide + 2 Ferricytochrome c + H2O (R00294, EC 1.7.2.5). Catalysed by nitric oxide reductase subunit B: norB (BB050_00225).
* Nitrous oxide <=> Nitrogen. Nitrogen + 2 Ferricytochrome c + H2O <=> Nitrous oxide + 2 Ferrocytochrome c + 2 H+ (R02804, EC 1.7.2.4). Catalysed by nitrous-oxide reductase: nosZ (BB050_03580).
* Acetate <=> Acetyl-CoA. ATP + Acetate + CoA <=> AMP + Diphosphate + Acetyl-CoA (R00235, EC 6.2.1.1). Catalysed by acetyl-CoA synthetase: acsA (BB050_03771).
* L-Gulonate <=> L-Gulono-1,4-lactone. L-Gulono-1,4-lactone + H2O <=> L-Gulonate (R02933, EC 3.1.1.17). Catalysed by gluconolactonase: gnl (BB050_03191).
* 5,10-Methylenetetrahydrofolate <=> 5-Methyltetrahydrofolate. 5-Methyltetrahydrofolate + NAD+ <=> 5,10-Methylenetetrahydrofolate + NADH + H+ (R07168, EC 1.5.1.54). Catalysed by methylenetetrahydrofolate reductase (NADH): metF (BB050_01103).
* 2-Oxo-3-hydroxy-4-phosphobutanoate <=> O-Phospho-4-hydroxy-L-threonine. O-Phospho-4-hydroxy-L-threonine + 2-Oxoglutarate <=> 2-Oxo-3-hydroxy-4-phosphobutanoate + L-Glutamate (R05085, EC 2.6.1.52). Catalysed by phosphoserine aminotransferase: serC.
* 3-Amino-2-oxopropyl phosphate <=> Pyridoxine phosphate. 3-Amino-2-oxopropyl phosphate + 1-Deoxy-D-xylulose 5-phosphate <=> Pyridoxine phosphate + Orthophosphate + 2 H2O (R05838, EC 2.6.99.2). Catalysed by pyridoxine 5-phosphate synthase: pdxJ (BB050_00912).
* Pyridoxine phosphate <=> Pyridoxal phosphate. Pyridoxine phosphate + Oxygen <=> Hydrogen peroxide + Pyridoxal phosphate (R00278, EC 1.4.3.5). Catalysed by pyridoxamine 5'-phosphate oxidase: pdxH (BB050_03046).
* D-Glyceraldehyde 3-phosphate <=> 3-Phospho-D-glycerate. D-Glyceraldehyde 3-phosphate + NADP+ + H2O <=> 3-Phospho-D-glycerate + NADPH + H+ (R01058, EC 1.2.1.9). Catalysed by glyceraldehyde-3-phosphate dehydrogenase (NADP+): gapN (BB050_02699).
* Thiamin monophosphate <=> Thiamine. Thiamin monophosphate + H2O <=> Thiamine + Orthophosphate (R02135, EC 3.1.3.1, 3.1.3.100). Catalysed by alkaline phosphatase: phoA; ribosome biogenesis GTPase / thiamine phosphate phosphatase: rsgA (BB050_02012).
* Thiamine <=> Thiamin diphosphate. ATP + Thiamine <=> AMP + Thiamin diphosphate (R00619, EC 2.7.6.2). Catalysed by thiamine pyrophosphokinase: thiN (BB050_00469).
* 2-trans,6-trans-Farnesal <=> Farnesoic acid. 2-trans,6-trans-Farnesal + NAD+ + H2O <=> Farnesoic acid + NADH + H+ (R08146, EC 1.2.1.3). Catalysed by aldehyde dehydrogenase (NAD+): ald_1, alkH.
* L-Threonine <=> 2-Oxobutanoate. L-Threonine <=> 2-Oxobutanoate + Ammonia (R00996, EC 4.3.1.19). Catalysed by threonine dehydratase: ilvA (BB050_00697).
* (Gal)1 (GlcNAc)2 (S)1 <=> (Gal)1 (GlcNAc)1 (S)1. G13074 + H2O <=> G01391 + N-Acetyl-D-glucosamine (R07809, EC 3.2.1.52). Catalysed by hexosaminidase: exo_I_1 (BB050_02777), exo_I_2 (BB050_03032), exo_I_3 (BB050_03369), exo_I_4 (BB050_03920).
* (Gal)1 (GlcNAc)2 (S)2 <=> (Gal)1 (GlcNAc)1 (S)1. G13073 + H2O <=> G01391 + N-Acetyl-D-glucosamine 6-sulfate (R07810, EC 3.2.1.52). Catalysed by hexosaminidase: exo_I_1, exo_I_2, exo_I_3, exo_I_4.
* S-Adenosyl-L-homocysteine <=> S-Ribosyl-L-homocysteine. S-Adenosyl-L-homocysteine + H2O <=> S-Ribosyl-L-homocysteine + Adenine (R00194, EC 3.2.2.9). Catalysed by adenosylhomocysteine nucleosidase: mtnN.
* 7,8-Dihydroneopterin 3'-triphosphate <=> 6-Pyruvoyltetrahydropterin. 7,8-Dihydroneopterin 3'-triphosphate <=> 6-Pyruvoyltetrahydropterin + Triphosphate (R04286, EC 4.2.3.12). Catalysed by 6-pyruvoyltetrahydropterin/6-carboxytetrahydropterin synthase: BB050_01926, queD.
* L-Serine <=> O-Acetyl-L-serine. L-Serine + Acetyl-CoA <=> O-Acetyl-L-serine + CoA (R00586, EC 2.3.1.30). Catalysed by serine O-acetyltransferase: cysE_1 (BB050_00150), cysE_2 (BB050_03738).
* Ammonia <=> L-Glutamine. ATP + L-Glutamate + Ammonia <=> ADP + Orthophosphate + L-Glutamine (R00253, EC 6.3.1.2). Catalysed by glutamine synthetase: glnA (BB050_00296), glnII (BB050_00297).
* (2R)-3-Sulfolactate <=> 3-Sulfopyruvate. (2R)-3-Sulfolactate + NAD+ <=> 3-Sulfopyruvate + NADH + H+ (R07136, EC 1.1.1.37). Catalysed by malate dehydrogenase: mdh.
* N-Acetylornithine <=> L-Ornithine. N-Acetylornithine + H2O <=> Acetate + L-Ornithine (R00669, EC 3.5.1.16). Catalysed by acetylornithine deacetylase: dapE.
* Propanoyl-CoA <=> Propenoyl-CoA. Propanoyl-CoA + Oxygen <=> Propenoyl-CoA + Hydrogen peroxide (R12356, EC 1.3.3.6). Catalysed by acyl-CoA oxidase: mmgC_2.
* 3-Dehydrosphinganine <=> Sphinganine. Sphinganine + NADP+ <=> 3-Dehydrosphinganine + NADPH + H+ (R02978, EC 1.1.1.102). Catalysed by 3-dehydrosphinganine reductase: BB050_03022.
* 5-Carboxymethyl-2-hydroxymuconate <=> 5-Carboxy-2-oxohept-3-enedioate (R04379, EC 5.3.3.10). Catalysed by 5-carboxymethyl-2-hydroxymuconate isomerase: BB050_04219.
* L-Ribulose 5-phosphate <=> D-Xylulose 5-phosphate (R05850, EC 5.1.3.4). Catalysed by L-ribulose-5-phosphate 4-epimerase: araD (BB050_01483).
* 4'-Dephosphorylated 1-PEtN-KDO-lipid A <=> H. pylori KDO-lipid A. 4'-Dephosphorylated 1-PEtN-KDO-lipid A + H2O <=> H. pylori KDO-lipid A + (R)-3-(Tetradecanoyloxy)hexadecanoic acid (R12204, EC 3.1.1.-). Catalysed by lipid A 3-O-deacylase: BB050_01915.
* GTP <=> (8S)-3',8-Cyclo-7,8-dihydroguanosine 5'-triphosphate. GTP + S-Adenosyl-L-methionine + Reduced acceptor <=> (8S)-3',8-Cyclo-7,8-dihydroguanosine 5'-triphosphate + 5'-Deoxyadenosine + L-Methionine + Acceptor (R09394, EC 4.1.99.22). Catalysed by GTP 3',8-cyclase: moaA (BB050_02953).
* Precursor Z <=> Molybdopterin. Precursor Z + 2 Thiocarboxy-[sulfur-carrier protein] <=> Molybdopterin + 2 Sulfur-carrier protein (R09395, EC 2.8.1.12). Catalysed by molybdopterin synthase catalytic subunit: moaE (BB050_02951).
* Adenylated molybdopterin <=> Molybdoenzyme molybdenum cofactor. Adenylated molybdopterin + Molybdate <=> Molybdoenzyme molybdenum cofactor + AMP + H2O (R09735, EC 2.10.1.1). Catalysed by molybdopterin molybdotransferase: moeA (BB050_02945).
* L-Serine <=> Pyruvate. L-Serine <=> Pyruvate + Ammonia (R00220, EC 4.3.1.17, 4.3.1.19). Catalysed by L-serine dehydratase: sdaA (BB050_02880); threonine dehydratase: ilvA.
* 3-Aminopropanal <=> beta-Alanine. 3-Aminopropanal + NAD+ + H2O <=> beta-Alanine + NADH + H+ (R00904, EC 1.2.1.3). Catalysed by aldehyde dehydrogenase (NAD+): ald_1, alkH.
* N4-Acetylaminobutanal <=> 4-Acetamidobutanoate. N4-Acetylaminobutanal + NAD+ + H2O <=> 4-Acetamidobutanoate + NADH + H+ (R05050, EC 1.2.1.3). Catalysed by aldehyde dehydrogenase (NAD+): ald_1, alkH.
* (S)-Malate <=> Pyruvate + CO2. (S)-Malate + NADP+ <=> Pyruvate + CO2 + NADPH + H+ (R00216, EC 1.1.1.40). Catalysed by malate dehydrogenase (oxaloacetate-decarboxylating)(NADP+): maeB (BB050_00959).
* 1-Acyl-sn-glycerol 3-phosphate <=> Phosphatidate. Phosphatidate + CoA <=> 1-Acyl-sn-glycerol 3-phosphate + Acyl-CoA (R02241, EC 2.3.1.51). Catalysed by 1-acyl-sn-glycerol-3-phosphate acyltransferase: plsC (BB050_01617), BB050_01639.
* GMP <=> Guanosine. GMP + H2O <=> Guanosine + Orthophosphate (R01227, EC 3.1.3.5). Catalysed by 5'-nucleotidase: yfkN_2; 5'/3'-nucleotidase: surE.
* Canthaxanthin <=> Phoenicoxanthin. Canthaxanthin + 2 Reduced ferredoxin + H+ + Oxygen <=> Phoenicoxanthin + 2 Oxidized ferredoxin + H2O (R07568, EC 1.14.15.24). Catalysed by beta-carotene 3-hydroxylase: BB050_02444.
* Phoenicoxanthin <=> Astaxanthin. Phoenicoxanthin + 2 Reduced ferredoxin + H+ + Oxygen <=> Astaxanthin + 2 Oxidized ferredoxin + H2O (R07572, EC 1.14.15.24). Catalysed by beta-carotene 3-hydroxylase: BB050_02444.
* 1,6-Anhydro-N-acetyl-beta-muramate <=> N-Acetylmuramic acid 6-phosphate. ATP + 1,6-Anhydro-N-acetyl-beta-muramate + H2O <=> ADP + N-Acetylmuramic acid 6-phosphate (R12755, EC 2.7.1.170). Catalysed by anhydro-N-acetylmuramic acid kinase: anmK (BB050_00520).
* Prephenate <=> 3-(4-Hydroxyphenyl)pyruvate. Prephenate + NAD+ <=> 3-(4-Hydroxyphenyl)pyruvate + CO2 + NADH + H+ (R01728, EC 1.3.1.12). Catalysed by prephenate dehydrogenase: BB050_02010.
* alpha-D-Glucose 6-phosphate <=> D-Glucose 1-phosphate. D-Glucose 1-phosphate <=> alpha-D-Glucose 6-phosphate (R00959, EC 5.4.2.2). Catalysed by phosphoglucomutase: pgcA (BB050_02392).
* Pectin <=> Pectate. Pectin + n H2O <=> n Methanol + Pectate (R02362, EC 3.1.1.11). Catalysed by pectinesterase: pemA_1 (BB050_03237), pemA_2 (BB050_03334).
* L-Arogenate <=> L-Phenylalanine. L-Arogenate <=> L-Phenylalanine + H2O + CO2 (R00691, EC 4.2.1.51). Catalysed by prephenate dehydratase: pheA.
* L-Glutamate 5-semialdehyde <=> L-Glutamate. L-Glutamate 5-semialdehyde + NADP+ + H2O <=> L-Glutamate + NADPH + H+ (R13148, EC 1.2.1.88). Catalysed by 1-pyrroline-5-carboxylate dehydrogenase: rocA (BB050_00856).
* myo-Inositol <=> D-Glucuronate. myo-Inositol + Oxygen <=> D-Glucuronate + H2O (R01184, EC 1.13.99.1). Catalysed by inositol oxygenase: BB050_03429.
* D-Glucose 1-phosphate <=> D-Glucose 6-phosphate (R08639, EC 5.4.2.2). Catalysed by phosphoglucomutase: pgcA.
* Thiosulfate <=> Tetrathionate. 2 Thiosulfate + 2 Ferricytochrome c <=> Tetrathionate + 2 Ferrocytochrome c (R00029, EC 1.8.2.2). Catalysed by thiosulfate dehydrogenase: petJ (BB050_00265).
* UDP-alpha-D-galactose <=> UDP-alpha-D-galactofuranose (R00505, EC 5.4.99.9). Catalysed by UDP-galactopyranose mutase: rfbD (BB050_03962).
* Hexadecanoic acid <=> Palmitoyl-CoA. ATP + Hexadecanoic acid + CoA <=> AMP + Palmitoyl-CoA + Diphosphate (R01280, EC 6.2.1.3). Catalysed by long-chain-fatty-acid---CoA ligase: BB050_02863.
* Ubiquinone + NADH + H+ => Ubiquinol + NAD+. Ubiquinone + NADH + H+ + 4 H+ <=> Ubiquinol + NAD+ + 4 H+ (R11945, EC 7.1.1.2). Catalysed by NADH-quinone oxidoreductase subunit A: ndhC (BB050_01385); NADH-quinone oxidoreductase subunit B: nqo6 (BB050_01386); NADH-quinone oxidoreductase subunit C: nuoC1 (BB050_01387); NADH-quinone oxidoreductase subunit D: nqo4 (BB050_01388); NADH-quinone oxidoreductase subunit E: nqo2 (BB050_01389); NADH-quinone oxidoreductase subunit F: nqo1 (BB050_01390); NADH-quinone oxidoreductase subunit G: nqo3 (BB050_01391); NADH-quinone oxidoreductase subunit H: nqo8 (BB050_01392); NADH-quinone oxidoreductase subunit I: nqo9 (BB050_01393); NADH-quinone oxidoreductase subunit J: nuoJ (BB050_01394); NADH-quinone oxidoreductase subunit K: nuoK (BB050_01395); NADH-quinone oxidoreductase subunit L: BB050_01396; NADH-quinone oxidoreductase subunit M: nuoM (BB050_01397); NADH-quinone oxidoreductase subunit N: nuoN (BB050_01398).
* D-Ribose 5-phosphate <=> 5-Phospho-alpha-D-ribose 1-diphosphate. ATP + D-Ribose 5-phosphate <=> AMP + 5-Phospho-alpha-D-ribose 1-diphosphate (R01049, EC 2.7.6.1). Catalysed by ribose-phosphate pyrophosphokinase: prs (BB050_01475), prs2 (BB050_01808).
* 2-Oxoadipate <=> Glutaryl-CoA. 2-Oxoadipate + CoA + NAD+ <=> Glutaryl-CoA + CO2 + NADH + H+ (R01933, EC 1.2.1.-). Catalysed by dihydrolipoyl dehydrogenase: BB050_00510, lpd, BB050_03416; 2-oxoglutarate dehydrogenase E2 component (dihydrolipoamide succinyltransferase): sucB, odhB.
* Malonyl-[acyl-carrier protein] + Hexadecanoyl-[acp] <=> 3-Oxostearoyl-[acp]. Hexadecanoyl-[acp] + Malonyl-[acyl-carrier protein] <=> 3-Oxostearoyl-[acp] + Acyl-carrier protein + CO2 (R07762, EC 2.3.1.179, 2.3.1.41). Catalysed by 3-oxoacyl-[acyl-carrier-protein] synthase I: fabB_1, fabF_2, fabF_3, fabB_2; 3-oxoacyl-[acyl-carrier-protein] synthase II: fabF_1, fabF_4.
* 3-Oxostearoyl-[acp] <=> (3R)-3-Hydroxyoctadecanoyl-[acyl-carrier protein]. 3-Oxostearoyl-[acp] + NADPH + H+ <=> (3R)-3-Hydroxyoctadecanoyl-[acyl-carrier protein] + NADP+ (R07763, EC 1.1.1.100). Catalysed by 3-oxoacyl-[acyl-carrier protein] reductase: fabG_1, fabG_4, linC, fabG_6.
* (3R)-3-Hydroxyoctadecanoyl-[acyl-carrier protein] <=> (2E)-Octadecenoyl-[acp]. (3R)-3-Hydroxyoctadecanoyl-[acyl-carrier protein] <=> (2E)-Octadecenoyl-[acp] + H2O (R07764, EC 2.3.1.-, 4.2.1.-). Catalysed by 3-hydroxyacyl-[acyl-carrier-protein] dehydratase: BB050_01527, fabZ_1, fabZ_2.
* (2E)-Octadecenoyl-[acp] <=> Octadecanoyl-[acyl-carrier protein]. (2E)-Octadecenoyl-[acp] + NADH + H+ <=> Octadecanoyl-[acyl-carrier protein] + NAD+ (R07765, EC 1.3.1.9). Catalysed by enoyl-[acyl-carrier protein] reductase II: BB050_00244.
* Retinol <=> Retinal. Retinol + NAD+ <=> Retinal + NADH + H+ (R02124, EC 1.1.1.1). Catalysed by alcohol dehydrogenase, propanol-preferring: adh (BB050_03543).
* Links beta-Carotene and Zeaxanthin. beta-Carotene + 4 Reduced ferredoxin + 2 H+ + 2 Oxygen <=> Zeaxanthin + 4 Oxidized ferredoxin + 2 H2O (R09747, EC 1.14.15.24). Catalysed by beta-carotene 3-hydroxylase: BB050_02444.
* Acyl-carrier protein <=> Pantetheine 4'-phosphate. Acyl-carrier protein + H2O <=> Pantetheine 4'-phosphate + Apo-[acyl-carrier protein] (R01623, EC 3.1.4.14). Catalysed by acyl carrier protein phosphodiesterase: acpH (BB050_03084).
* Hexadecanoyl-[acp] <=> Hexadecenoyl-[acyl-carrier protein]. Hexadecanoyl-[acp] + 2 Reduced ferredoxin + Oxygen + 2 H+ <=> Hexadecenoyl-[acyl-carrier protein] + 2 Oxidized ferredoxin + 2 H2O (R08161, EC 1.14.19.2). Catalysed by acyl-[acyl-carrier protein] desaturase: desA1 (BB050_01640).
* Acetoacetyl-CoA <=> Acetoacetate. Succinyl-CoA + Acetoacetate <=> Succinate + Acetoacetyl-CoA (R00410, EC 2.8.3.5). Catalysed by 3-oxoacid CoA-transferase subunit A: scoA (BB050_01695); 3-oxoacid CoA-transferase subunit B: scoB (BB050_01696).
* Acetoacetyl-CoA <=> (S)-3-Hydroxybutanoyl-CoA. (S)-3-Hydroxybutanoyl-CoA + NADP+ <=> Acetoacetyl-CoA + NADPH + H+ (R01976, EC 1.1.1.157). Catalysed by 3-hydroxybutyryl-CoA dehydrogenase: mmgB.
* Crotonoyl-CoA <=> Butanoyl-CoA. Butanoyl-CoA + NAD+ <=> Crotonoyl-CoA + NADH + H+ (R01171, EC 1.3.1.44). Catalysed by enoyl-[acyl-carrier protein] reductase / trans-2-enoyl-CoA reductase (NAD+): BB050_04284.
* Propanoyl-CoA <=> Propanoyl phosphate. Propanoyl-CoA + Orthophosphate <=> Propanoyl phosphate + CoA (R00921, EC 2.3.1.8). Catalysed by phosphate acetyltransferase: pta_1.
* Propanoyl-CoA <=> 2-Methylacetoacetyl-CoA. Propanoyl-CoA + Acetyl-CoA <=> CoA + 2-Methylacetoacetyl-CoA (R00927, EC 2.3.1.16). Catalysed by acetyl-CoA acyltransferase: fadA.
* Fumarate <=> L-Aspartate. L-Aspartate <=> Fumarate + Ammonia (R00490, EC 4.3.1.1). Catalysed by aspartate ammonia-lyase: aspA_1 (BB050_00737), aspA_2 (BB050_04228).
* L-Glutamate <=> L-Glutamine. L-Glutamine + H2O <=> L-Glutamate + Ammonia (R00256, EC 6.3.5.5). Catalysed by carbamoyl-phosphate synthase large subunit: carB; carbamoyl-phosphate synthase small subunit: carA.
* 2-Oxoglutaramate <=> 2-Oxoglutarate. 2-Oxoglutaramate + H2O <=> 2-Oxoglutarate + Ammonia (R00269, EC 3.5.1.3). Catalysed by omega-amidase: BB050_01888.
* L-Glutamate <=> D-Glutamate (R00260, EC 5.1.1.3). Catalysed by glutamate racemase: murI (BB050_00920).
* 2-Oxoglutarate <=> L-Glutamate. 2 L-Glutamate + NADP+ <=> L-Glutamine + 2-Oxoglutarate + NADPH + H+ (R00114, EC 1.4.1.13). Catalysed by glutamate synthase (NADPH) large chain: gltB_1; glutamate synthase (NADPH) small chain: gltB_2.
* L-Glutamate <=> (S)-1-Pyrroline-5-carboxylate. (S)-1-Pyrroline-5-carboxylate + NAD+ + 2 H2O <=> L-Glutamate + NADH + H+ (R00707, EC 1.2.1.88). Catalysed by 1-pyrroline-5-carboxylate dehydrogenase: rocA.
* 2-Oxoglutarate <=> L-Glutamate. L-Glutamate + NAD+ + H2O <=> 2-Oxoglutarate + Ammonia + NADH + H+ (R00243, EC 1.4.1.3). Catalysed by glutamate dehydrogenase (NAD(P)+): gdhA_2.
* (4R)-4-Hydroxy-2-oxoglutarate <=> L-erythro-4-Hydroxyglutamate. L-erythro-4-Hydroxyglutamate + 2-Oxoglutarate <=> (4R)-4-Hydroxy-2-oxoglutarate + L-Glutamate (R05052, EC 2.6.1.1). Catalysed by aspartate aminotransferase: aspC, BB050_00860.
* L-erythro-4-Hydroxyglutamate <=> L-1-Pyrroline-3-hydroxy-5-carboxylate. L-1-Pyrroline-3-hydroxy-5-carboxylate + NAD+ + 2 H2O <=> L-erythro-4-Hydroxyglutamate + NADH + H+ (R04444, EC 1.2.1.88). Catalysed by 1-pyrroline-5-carboxylate dehydrogenase: rocA.
* L-erythro-4-Hydroxyglutamate <=> L-1-Pyrroline-3-hydroxy-5-carboxylate. L-1-Pyrroline-3-hydroxy-5-carboxylate + NADP+ + 2 H2O <=> L-erythro-4-Hydroxyglutamate + NADPH + H+ (R04445, EC 1.2.1.88). Catalysed by 1-pyrroline-5-carboxylate dehydrogenase: rocA.
* L-erythro-4-Hydroxyglutamate <=> L-4-Hydroxyglutamate semialdehyde. L-erythro-4-Hydroxyglutamate + NADH + H+ <=> L-4-Hydroxyglutamate semialdehyde + NAD+ + H2O (R05051, EC 1.2.1.88). Catalysed by 1-pyrroline-5-carboxylate dehydrogenase: rocA.
* Pyridoxine <=> Pyridoxine phosphate. Pyridoxine + Orthophosphate <=> Pyridoxine phosphate + H2O (R01911, EC 3.1.3.74). Catalysed by sugar-phosphatase / pyridoxal phosphatase: yigL (BB050_03613).
* Glycine <=> L-2-Amino-3-oxobutanoic acid. Acetyl-CoA + Glycine <=> CoA + L-2-Amino-3-oxobutanoic acid (R00371, EC 2.3.1.29). Catalysed by glycine C-acetyltransferase: BB050_00222, kbl (BB050_01867).
* Glycine <=> L-Threonine. L-Threonine <=> Glycine + Acetaldehyde (R00751, EC 4.1.2.48). Catalysed by threonine aldolase: ltaA (BB050_00106).
* L-Aspartate <=> D-Aspartate (R00491, EC 5.1.1.13). Catalysed by aspartate racemase: BB050_00157.
* Acetate <=> Acetyl adenylate. ATP + Acetate <=> Diphosphate + Acetyl adenylate (R00316, EC 6.2.1.1). Catalysed by acetyl-CoA synthetase: acsA.
* Acetyl adenylate <=> Acetyl-CoA. Acetyl adenylate + CoA <=> AMP + Acetyl-CoA (R00236, EC 6.2.1.1). Catalysed by acetyl-CoA synthetase: acsA.
* Acetaldehyde <=> Acetate. Acetaldehyde + NAD+ + H2O <=> Acetate + NADH + H+ (R00710, EC 1.2.1.3). Catalysed by aldehyde dehydrogenase (NAD+): ald_1, alkH.
* Acetaldehyde <=> Acetate. Acetaldehyde + NADP+ + H2O <=> Acetate + NADPH + H+ (R00711, EC 1.2.1.-). Catalysed by aldehyde dehydrogenase: acoD (BB050_03855).
* alpha-D-Ribose 1,2-cyclic phosphate 5-phosphate <=> D-Ribose 1,5-bisphosphate. alpha-D-Ribose 1,2-cyclic phosphate 5-phosphate + H2O <=> D-Ribose 1,5-bisphosphate (R10205, EC 3.1.4.55). Catalysed by phosphoribosyl 1,2-cyclic phosphate phosphodiesterase: rnz_1 (BB050_00205).
* Pyruvate <=> Acetyl-CoA. Pyruvate + CoA + NAD+ <=> Acetyl-CoA + CO2 + NADH + H+ (R00209, EC 1.2.1.104). Catalysed by pyruvate dehydrogenase E1 component subunit alpha: acoA (BB050_01063); pyruvate dehydrogenase E1 component subunit beta: pdhB (BB050_01143); dihydrolipoyl dehydrogenase: BB050_00510, lpd, BB050_03416; pyruvate dehydrogenase E2 component (dihydrolipoyllysine-residue acetyltransferase): pdhC (BB050_01064).
* Pyruvate <=> (R)-Lactate. (R)-Lactate + NAD+ <=> Pyruvate + NADH + H+ (R00704, EC 1.1.1.28). Catalysed by D-lactate dehydrogenase: ldhA (BB050_00689).
* Pyruvate <=> L-Cysteine. L-Cysteine + H2O <=> Hydrogen sulfide + Pyruvate + Ammonia (R00782, EC 4.4.1.13). Catalysed by cysteine-S-conjugate beta-lyase: metC.
* L-Cystine <=> Thiocysteine. L-Cystine + H2O <=> Pyruvate + Ammonia + Thiocysteine (R02408, EC 4.4.1.13). Catalysed by cysteine-S-conjugate beta-lyase: metC.
* L-Cysteate <=> 3-Sulfopyruvate. L-Cysteate + 2-Oxoglutarate <=> 3-Sulfopyruvate + L-Glutamate (R02433, EC 2.6.1.1). Catalysed by aspartate aminotransferase: aspC, BB050_00860.
* D-Alanine <=> D-Alanyl-D-alanine. ATP + 2 D-Alanine <=> ADP + Orthophosphate + D-Alanyl-D-alanine (R01150, EC 6.3.2.4). Catalysed by D-alanine-D-alanine ligase: ddl (BB050_00031).
* Pyruvate <=> Mercaptopyruvate. Mercaptopyruvate + Thioredoxin <=> Hydrogen sulfide + Pyruvate + Thioredoxin disulfide (R03105, EC 2.8.1.2). Catalysed by thiosulfate/3-mercaptopyruvate sulfurtransferase: sseA (BB050_00026).
* 3-Sulfinylpyruvate <=> 3-Sulfino-L-alanine. 3-Sulfino-L-alanine + 2-Oxoglutarate <=> 3-Sulfinylpyruvate + L-Glutamate (R02619, EC 2.6.1.1). Catalysed by aspartate aminotransferase: aspC, BB050_00860.
* 3-Sulfino-L-alanine <=> Sulfur dioxide. 3-Sulfino-L-alanine <=> L-Alanine + Sulfur dioxide (R00863, EC 4.1.1.12). Catalysed by aspartate 4-decarboxylase: asD (BB050_04015).
* L-Cysteine + [Enzyme]-cysteine <=> [Enzyme]-S-sulfanylcysteine. [Enzyme]-cysteine + L-Cysteine <=> [Enzyme]-S-sulfanylcysteine + L-Alanine (R07460, EC 2.8.1.7). Catalysed by cysteine desulfurase: iscS_1 (BB050_00144), iscS_2 (BB050_03264).
* Mercaptopyruvate <=> L-Cysteine. L-Cysteine + 2-Oxoglutarate <=> Mercaptopyruvate + Glutamate (R00896, EC 2.6.1.1). Catalysed by aspartate aminotransferase: aspC, BB050_00860.
* Methylglyoxal <=> Hydroxyacetone. Methylglyoxal + NADPH + H+ <=> Hydroxyacetone + NADP+ (R02528, EC 1.1.1.-). Catalysed by NADP-dependent alcohol dehydrogenase: yqhD (BB050_01803).
* Phosphoenolpyruvate <=> Pyruvate. Nucleoside triphosphate + Pyruvate <=> NDP + Phosphoenolpyruvate (R02320, EC 2.7.1.40). Catalysed by pyruvate kinase: pyk.
* Oxaloacetate <=> L-Aspartate. L-Aspartate + H2O + Oxygen <=> Oxaloacetate + Ammonia + Hydrogen peroxide (R00357, EC 1.4.3.16). Catalysed by L-aspartate oxidase: nadB.
* 2-Oxoglutarate <=> Succinyl-CoA. 2-Oxoglutarate + CoA + NAD+ <=> Succinyl-CoA + CO2 + NADH + H+ (R08549, EC 1.2.1.105). Catalysed by 2-oxoglutarate dehydrogenase E1 component: sucA; dihydrolipoyl dehydrogenase: BB050_00510, lpd, BB050_03416; 2-oxoglutarate dehydrogenase E2 component (dihydrolipoamide succinyltransferase): sucB, odhB.
* (S)-Methylmalonate semialdehyde <=> Methylmalonate. (S)-Methylmalonate semialdehyde + NAD+ + H2O <=> Methylmalonate + NADH + H+ (R03869, EC 1.2.1.3). Catalysed by aldehyde dehydrogenase (NAD+): ald_1, alkH.
* D-Phenylalanine <=> Phenylpyruvate. D-Phenylalanine + H2O + Quinone <=> Phenylpyruvate + Ammonia + Hydroquinone (R01374, EC 1.4.5.1). Catalysed by D-amino-acid dehydrogenase: dadA (BB050_03534).
* Phenylpyruvate <=> 2-Hydroxyphenylacetate. Phenylpyruvate + Oxygen <=> 2-Hydroxyphenylacetate + CO2 (R01372, EC 1.13.11.27). Catalysed by 4-hydroxyphenylpyruvate dioxygenase: hpd.
* L-Phenylalanine <=> 2-Phenylacetamide. L-Phenylalanine + Oxygen <=> 2-Phenylacetamide + CO2 (R00698, EC 1.11.1.21). Catalysed by catalase-peroxidase: katG (BB050_04011).
* L-Phenylalanine <=> L-Tyrosine. Tetrahydrobiopterin + L-Phenylalanine + Oxygen <=> Dihydrobiopterin + L-Tyrosine + H2O (R01795, EC 1.14.16.1). Catalysed by phenylalanine-4-hydroxylase: phhA (BB050_00701).
* Mandelonitrile <=> Prunasin. Prunasin + H2O <=> Mandelonitrile + D-Glucose (R02558, EC 3.2.1.21). Catalysed by beta-glucosidase: bglX_1 (BB050_00002), bglX_4 (BB050_01044), bglB_1 (BB050_01795), bglX_5 (BB050_02604), xyl3A_1 (BB050_03109), xyl3A_2 (BB050_03373), bglB_2 (BB050_04217), bglX_6 (BB050_04347); beta-glucosidase: bglA_2 (BB050_02713).
* Prunasin <=> Amygdalin. Prunasin + D-Glucose <=> Amygdalin + H2O (R02985, EC 3.2.1.21). Catalysed by beta-glucosidase: bglX_1, bglX_4, bglB_1, bglX_5, xyl3A_1, xyl3A_2, bglB_2, bglX_6; beta-glucosidase: bglA_2.
* Isoquercitrin <=> Rutin. Rutin + H2O <=> Isoquercitrin + beta-L-Rhamnose (R13063, EC 3.2.1.40). Catalysed by alpha-L-rhamnosidase: BB050_03325, BB050_03345, BB050_03349.
* Quercetin <=> Isoquercitrin. Isoquercitrin + H2O <=> Quercetin + beta-D-Glucose (R13065, EC 3.2.1.21). Catalysed by beta-glucosidase: bglX_1, bglX_4, bglB_1, bglX_5, xyl3A_1, xyl3A_2, bglB_2, bglX_6; beta-glucosidase: bglA_2.
* 4-Coumaryl alcohol <=> p-Hydroxyphenyl lignin (R04007, EC 1.11.1.21). Catalysed by catalase-peroxidase: katG.
* Coniferyl alcohol <=> Guaiacyl lignin (R02596, EC 1.11.1.21). Catalysed by catalase-peroxidase: katG.
* Sinapyl alcohol <=> Syringyl lignin (R03919, EC 1.11.1.21). Catalysed by catalase-peroxidase: katG.
* Itaconate <=> Itaconyl-CoA. ATP + Itaconate + CoA <=> ADP + Orthophosphate + Itaconyl-CoA (R02404, EC 6.2.1.5). Catalysed by succinyl-CoA synthetase alpha subunit: sucD; succinyl-CoA synthetase beta subunit: sucC.
* Glycerone phosphate <=> Methylglyoxal. Glycerone phosphate <=> Methylglyoxal + Orthophosphate (R01016, EC 4.2.3.3). Catalysed by methylglyoxal synthase: mgsA (BB050_03002).
* D-Ribulose 5-phosphate <=> D-Ribulose. ATP + D-Ribulose <=> ADP + D-Ribulose 5-phosphate (R01526, EC 2.7.1.16). Catalysed by L-ribulokinase: araB (BB050_01484).
* GTP <=> Guanosine 3'-diphosphate 5'-triphosphate. ATP + GTP <=> AMP + Guanosine 3'-diphosphate 5'-triphosphate (R00429, EC 2.7.6.5). Catalysed by GTP diphosphokinase / guanosine-3',5'-bis(diphosphate) 3'-diphosphatase: relA (BB050_00418).
* Guanosine 3'-diphosphate 5'-triphosphate <=> Guanosine 3',5'-bis(diphosphate). Guanosine 3'-diphosphate 5'-triphosphate + H2O <=> Guanosine 3',5'-bis(diphosphate) + Orthophosphate (R03409, EC 3.6.1.11, 3.6.1.40). Catalysed by exopolyphosphatase / guanosine-5'-triphosphate,3'-diphosphate pyrophosphatase: ppx (BB050_03053).
